One subsystem of AGORA 1.03 Clostridium saccharoperbutylacetonicum N1-4(HMT), a genome-scale metabolic model of Clostridium saccharoperbutylacetonicum N1-4(HMT): 16 reactions and 34 genes.

1. arabinose-5-phosphate isomerase, EC 5.3.1.13
   D-ribulose 5-phosphate(2-) <=> D-Arabinose 5-phosphate  (cytosol)
   Genes: g.32397.CDS.3971 or g.32397.CDS.1958

2. altronate hydrolase, EC 4.2.1.7
   D-Altronate => 2-Dehydro-3-deoxy-D-gluconate + H2O  (cytosol)
   Genes: g.32397.CDS.3445

3. 2-dehydro-3-deoxygluconokinase, EC 2.7.1.178, 2.7.1.45
   2-Dehydro-3-deoxy-D-gluconate + ATP => 2-Dehydro-3-deoxy-D-gluconate 6-phosphate + ADP + H+  (cytosol)
   Genes: 931276.4.peg.2708 or 931276.4.peg.4985

4. L-arabinose isomerase, EC 5.3.1.4, 5.3.1.5
   L-arabinose <=> L-Ribulose  (cytosol)
   Genes: g.32397.CDS.4484 or (g.32397.CDS.5758 or g.32397.CDS.5446 or g.32397.CDS.4415 or g.32397.CDS.1199)

5. D ribose aldose ketose isomerase
   D-ribose <=> D-ribulose  (cytosol)
   Genes: g.32397.CDS.3065

6. glucuronate isomerase (D-glucuronate), EC 5.3.1.12
   D-glucuronate <=> D-Fructuronate  (cytosol)
   Genes: g.32397.CDS.3771 or g.32397.CDS.5583 or g.32397.CDS.1505 or g.32397.CDS.5180

7. Mannonate oxidoreductase, EC 1.1.1.57
   D-Mannonate + NAD+ <=> D-Fructuronate + H+ + NADH  (cytosol)
   Genes: g.32397.CDS.5889 or g.32397.CDS.1224 or g.32397.CDS.5340

8. glucuronate isomerase (D-galacturonate), EC 5.3.1.12
   D-Galacturonate <=> D-Tagaturonate  (cytosol)
   Genes: g.32397.CDS.5583 or g.32397.CDS.1505 or g.32397.CDS.5180 or g.32397.CDS.3771

9. tagaturonate reductase, EC 1.1.1.58
   D-Altronate + NAD+ <=> H+ + NADH + D-Tagaturonate  (cytosol)
   Genes: g.32397.CDS.3547

10. lacaldehyde reductase (R-propane-1,2-diol forming), EC 1.1.1.77
   H+ + (R)-lactaldehyde + NADH <=> (R)-propane-1,2-diol + NAD+  (cytosol)
   Genes: g.32397.CDS.3031

11. D-mannonate hydrolyase, EC 4.2.1.8
   D-Mannonate => 2-Dehydro-3-deoxy-D-gluconate + H2O  (cytosol)
   Genes: g.32397.CDS.3963 or g.32397.CDS.1805 or g.32397.CDS.5532 or g.32397.CDS.4909

12. L-ribulose-5-phosphate 3-epimerase
   L-Ribulose 5-phosphate <=> L-Xylulose 5-phosphate  (cytosol)
   Genes: 931276.4.peg.4356

13. L-ribulose-phosphate 4-epimerase, EC 5.1.3.4
   L-Ribulose 5-phosphate <=> D-xylulose 5-phosphate(2-)  (cytosol)
   Genes: g.32397.CDS.4329 or g.32397.CDS.3900 or g.32397.CDS.4385

14. Rhamnulokinase
   ATP + L-xylulose <=> ADP + H+ + L-Xylulose 1-phosphate  (cytosol)
   Genes: g.32397.CDS.2997

15. UDPglucoseNAD+ oxidoreductase
   H2O + 2 NAD+ + UDPglucose <=> 3 H+ + 2 NADH + UDP-D-glucuronate  (cytosol)
   Genes: g.32397.CDS.897 or g.32397.CDS.2792 or g.32397.CDS.5026

16. xylose isomerase, EC 5.3.1.5
   aldehydo-D-xylose <=> D-xylulose  (cytosol)
   Genes: g.32397.CDS.2249 or g.32397.CDS.437

Subsystem: Pentose and glucuronate interconversions